AGORA2 Streptococcus agalactiae MRI Z1 211: Vitamin B12 metabolism
Organism: Streptococcus agalactiae MRI Z1 211
10 reactions.

1. Cobinamide adenyltransferase, EC 2.5.1.17
   ATP + Cobinamide + H+ ⇌ Adenosyl cobinamide + triphosphate(5-)  (cytosol)

2. Adenosyl cobinamide kinase, EC 2.7.1.156
   Adenosyl cobinamide + ATP → Adenosyl cobinamide phosphate + ADP + H+  (cytosol)

3. Adenosyl cobinamide phosphate guanyltransferase, EC 2.7.1.156
   Adenosyl cobinamide phosphate + GTP + H+ → Adenosine-GDP-cobinamide + Diphosphate  (cytosol)

4. Adenosylcobalamin 5-phosphate synthase, EC 3.1.3.73
   Adenosine-GDP-cobinamide + N1-(alpha-D-ribosyl)-5,6-dimethylbenzimidazole → Adenosylcobalamin + GMP + H+  (cytosol)

5. Oxygen Independent coproporphyrinogen-III oxidase, EC 1.3.99.22
   2 S-Adenosyl-L-methionine + Coproporphyrinogen III → 2 CO2 + 2 5-Deoxyadenosine + 2 L-methionine + Protoporphyrinogen IX  (cytosol)

6. protoporphyrinogen oxidase (anaerobic), EC 1.3.3.4
   3 Fumarate + Protoporphyrinogen IX → Protoporphyrin + 3 Succinate  (cytosol)

7. alpha-ribazole 5-phosphate phosphatase, EC 3.1.3.-
   N1-(5-Phospho-alpha-D-ribosyl)-5,6-dimethylbenzimidazole + H2O → phosphate + N1-(alpha-D-ribosyl)-5,6-dimethylbenzimidazole  (cytosol)

8. uroporphyrinogen methyltransferase, EC 2.1.1.107
   2 S-Adenosyl-L-methionine + Uroporphyrinogen III → 2 S-Adenosyl-L-homocysteine + dihydrosirohydrochlorin + H+  (cytosol)

9. sirohydrochlorin dehydrogenase (NAD), EC 1.3.1.76, 2.1.1.107
   dihydrosirohydrochlorin + NAD+ → H+ + NADH + sirohydrochlorin  (cytosol)

10. sirohydrochlorin ferrochelatase, EC 2.1.1.107, 1.3.1.76, 4.99.1.4
   Fe2+ + sirohydrochlorin → 3 H+ + Siroheme  (cytosol)